A KEGG organism pathway
Organism: Paenibacillus polymyxa SC2 (Prokaryotes > Bacteria > Bacilli > Paenibacillus)
Genes are placed on KEGG's reference pathway by orthology. The organism may not use every step.

## Interactions and regulation (reference wiring, genes placed by orthology)
  cheA activates cheY1/cheY3 and cheB by phosphorylation.
  cheB activates and inhibits tse group (tse, mcpA1, mcpA3, mcpA5, mcpB1, yoaH, cheW1, cheW5, tlpA1, cheW7, mcpA7, tlpA3, tar, mcpB3, cheW9, tlpB1, tlpB3, mcpC, PPSC2_18805 [mcp]) by demethylation.
  tse group activates the complex of cheW3/cheW11 + cheA.
  cheY1/cheY3 acts indirectly on the complex of fliN + fliM + fliG.
  cheY1/cheY3 dissociates from cheC.
  cheC binds cheD.
  cheD activates tse group.
  The complex of fliN + fliM + fliG acts indirectly on the complex of motA1/motA3 + motB/ytxE.
  cheR3/cheR5 activates and inhibits tse group by methylation.
  cheX inhibits cheY1/cheY3 by dephosphorylation.
  fliN inhibits cheY1/cheY3 by dephosphorylation.
  D-Ribose activates rbsB3.

## Genes
  tse (PPSC2_02695): chemotaxis protein [K03406]
  mcpA1 (PPSC2_05305): chemotaxis protein [K03406]
  mcpA3 (PPSC2_06235): chemotaxis protein [K03406]
  mcpA5 (PPSC2_06670): chemotaxis protein [K03406]
  mcpB1 (PPSC2_09400): chemotaxis protein [K03406]
  yoaH (PPSC2_09430): chemotaxis protein [K03406]
  cheW1 (PPSC2_09475): chemotaxis protein [K03406]
  cheW5 (PPSC2_11830): chemotaxis protein [K03406]
  tlpA1 (PPSC2_15015): chemotaxis protein [K03406]
  cheW7 (PPSC2_15770): chemotaxis protein [K03406]
  mcpA7 (PPSC2_17755): chemotaxis protein [K03406]
  tlpA3 (PPSC2_17885): chemotaxis protein [K03406]
  PPSC2_18805: chemotaxis protein [K03406]
  tar (PPSC2_18975): chemotaxis protein [K03406]
  mcpB3 (PPSC2_19025): chemotaxis protein [K03406]
  cheW9 (PPSC2_19150): chemotaxis protein [K03406]
  tlpB1 (PPSC2_19855): chemotaxis protein [K03406]
  tlpB3 (PPSC2_23755): chemotaxis protein [K03406]
  mcpC (PPSC2_25245): chemotaxis protein [K03406]
  rbsB3 (PPSC2_13295): D-ribose transporter subunit RbsB [K10439]
  cheA (PPSC2_09975): chemotaxis protein CheA [K03407; EC 2.7.13.3]
  cheW3 (PPSC2_09980): chemotaxis protein CheW [K03408]
  cheW11 (PPSC2_21870): chemotaxis protein [K03408]
  cheY1 (PPSC2_09925): chemotaxis protein CheY [K03413]
  cheY3 (PPSC2_11195): chemotaxis protein CheY [K03413]
  cheC (PPSC2_09985): chemotaxis protein CheY [K03410]
  cheX (PPSC2_20265): chemotaxis protein CheC [K03409]
  cheB (PPSC2_09970): chemotaxis protein CheY [K03412; EC 3.1.1.61, 3.5.1.44]
  cheD (PPSC2_09990): chemotaxis protein CheD [K03411; EC 3.5.1.44]
  cheR3 (PPSC2_14595): chemotaxis protein CheR [K00575; EC 2.1.1.80]
  cheR5 (PPSC2_21235): chemotaxis protein CheR [K00575; EC 2.1.1.80]
  fliG (PPSC2_09860): flagellar motor switch protein FliG [K02410]
  fliM (PPSC2_09915): flagellar motor switch protein FliM [K02416]
  fliN (PPSC2_09920): flagellar motor switch protein FliN [K02417]
  motA1 (PPSC2_00520): flagellar motor protein MotA [K02556]
  motA3 (PPSC2_22755): flagellar motor protein MotA [K02556]
  motB (PPSC2_00515): flagellar motor protein MotB [K02557]
  ytxE (PPSC2_22760): flagellar motor protein [K02557]

This pathway is Bacterial chemotaxis - Paenibacillus polymyxa SC2.
KEGG pathway ppm02030
Class: Cellular Processes > Cell motility
